Cardiolipin Biosynthesis CL(13:0/i-20:0/i-20:0/23:0) (SMP0625973)

Organism: Rattus norvegicus
Category: Metabolite Pathway / Metabolic
Propagated by homology from SMP0198680

Description
Cardiolipin (CL) is an important component of the inner mitochondrial membrane where it constitutes about 20% of the total lipid composition. It is essential for the optimal function of numerous enzymes that are involved in mitochondrial energy metabolism (Wikipedia). Cardiolipin biosynthesis occurs mainly in the mitochondria, but there also exists an alternative synthesis route for CDP-diacylglycerol that takes place in the endoplasmic reticulum. This second route may supplement this pathway. All membrane-localized enzymes are coloured dark green in the image. First, dihydroxyacetone phosphate (or glycerone phosphate) from glycolysis is used by the cytosolic enzyme glycerol-3-phosphate dehydrogenase [NAD(+)] to synthesize sn-glycerol 3-phosphate. Second, the mitochondrial outer membrane enzyme glycerol-3-phosphate acyltransferase esterifies an acyl-group to the sn-1 position of sn-glycerol 3-phosphate to form 1-acyl-sn-glycerol 3-phosphate (lysophosphatidic acid or LPA). Third, the enzyme 1-acyl-sn-glycerol-3-phosphate acyltransferase converts LPA into phosphatidic acid (PA or 1,2-diacyl-sn-glycerol 3-phosphate) by esterifying an acyl-group to the sn-2 position of the glycerol backbone. PA is then transferred to the inner mitochondrial membrane to continue cardiolipin synthesis. Fourth, magnesium-dependent phosphatidate cytidylyltransferase catalyzes the conversion of PA into CDP-diacylglycerol. Fifth, CDP-diacylglycerol--glycerol-3-phosphate 3-phosphatidyltransferase synthesizes phosphatidylglycerophosphate (PGP). Sixth, phosphatidylglycerophosphatase and protein-tyrosine phosphatase dephosphorylates PGP to form phosphatidylglycerol (PG). Last, cardiolipin synthase catalyzes the synthesis of cardiolipin by transferring a phosphatidyl group from a second CDP-diacylglycerol to PG. It requires a divalent metal cation cofactor.

References
PMID 15057822, PMID 22673903, PMID 15489334, PMID 15632090